Lactobacillus reuteri strain M27U15 (Tjmoutinho/Lactobacillus): Ubiquinone and other terpenoid-quinone biosynthesis
Organism: Limosilactobacillus reuteri
9 reactions and 6 genes.
The model file names no subsystems; reactions are grouped by the subsystem or pathway that their identifiers have in BiGG, VMH, KEGG or MetaCyc, so a group may be only a fragment of its pathway.

1. L-Tyrosine:2-oxoglutarate aminotransferase (rxn00527_c), EC 2.6.1.1, 2.6.1.5, 2.6.1.57
   2-Oxoglutarate + L-Tyrosine ⇌ L-Glutamate + p-hydroxyphenylpyruvate  (cytosol)
   Genes: 1598_._308_._peg_._148 or 1598_._308_._peg_._1939 or 1598_._308_._peg_._2049 or 1598_._308_._peg_._2068

2. O-Succinylbenzoate:CoA ligase (AMP-forming) (rxn02831_c), EC 6.2.1.26
   ATP + CoA + Succinylbenzoate → PPi + AMP + H+ + Succinylbenzoyl-CoA  (cytosol)
   Genes: 1598_._308_._peg_._1673

3. 4-(2-carboxyphenyl)-4-oxobutanoyl-CoA dehydratase (cyclizing) (rxn05024_c), EC 4.1.3.36
   H+ + Succinylbenzoyl-CoA → H2O + 1,4-Dihydroxy-2-naphthoyl-CoA  (cytosol)
   Genes: 1598_._308_._peg_._1672

4. all-trans-octaprenyl-diphosphate:4-hydroxybenzoate 3-octaprenyltransferase (rxn03893_c), EC 2.5.1.-, 2.5.1.39
   4-Hydroxybenzoate + Farnesylfarnesylgeraniol → PPi + H+ + 3-Octaprenyl-4-hydroxybenzoate  (cytosol)

5. 3-octaprenyl-4-hydroxybenzoate carboxy-lyase (rxn03393_c), EC 4.1.1.-
   H+ + 3-Octaprenyl-4-hydroxybenzoate → CO2 + 2-Octaprenylphenol  (cytosol)

6. S-adenosyl-L-methionine:3-(all-trans-octaprenyl)benzene-1,2-diol 2-O-methyltransferase (rxn03395_c), EC 2.1.1.222
   S-Adenosyl-L-methionine + 2-Octaprenyl-6-hydroxyphenol → S-Adenosyl-homocysteine + H+ + 2-Octaprenyl-6-methoxyphenol  (cytosol)

7. rxn03397_c, EC 2.1.1.201
   S-Adenosyl-L-methionine + 2-Octaprenyl-6-methoxy-1,4-benzoquinone → S-Adenosyl-homocysteine + H+ + 2-Octaprenyl-3-methyl-6-methoxy-1,4-benzoquinone  (cytosol)

8. 2-Octaprenyl-3-methyl-6-methoxy-1,4-benzoquinone ,NADPH2:oxygen oxidoreductase (rxn04139_c), EC 1.14.13.-
   NADPH + O2 + H+ + 2-Octaprenyl-3-methyl-6-methoxy-1,4-benzoquinone → H2O + NADP + 2-Octaprenyl-3-methyl-5-hydroxy-6-methoxy-1,4-benzoquinone  (cytosol)

9. 3-demethylubiquinone-9 3-o-methyltransferase (rxn11946_c), EC 2.1.1.64
   S-Adenosyl-L-methionine + 2-Octaprenyl-3-methyl-5-hydroxy-6-methoxy-1,4-benzoquinone → S-Adenosyl-homocysteine + H+ + Ubiquinone-8  (cytosol)